agita_genomic (mishakula-group/Dechloromonas_agitata_GSM): heptadecane biosynthesis
Organism: an organism or community that the file does not name
4 reactions and 1 gene.

1. myristate-[acyl-carrier-protein] ligase, EC 6.2.1.20
   ATP-c0 + ACP-c0 + Myristic acid -> PPi-c0 + H+-c0 + AMP-c0 + Myristoyl-ACP  (cytosol)
   Genes: NZ_KI912532_1_588056_586215
   MetaNetX MNXR117985

2. laurate-[acyl-carrier-protein] ligase, EC 6.2.1.20
   ATP-c0 + ACP-c0 + ddca -> PPi-c0 + H+-c0 + AMP-c0 + Dodecanoyl-ACP  (cytosol)
   Genes: NZ_KI912532_1_588056_586215
   MetaNetX MNXR117984

3. acyl-[acyl-carrier-protein] synthetase  (n-C10:0), EC 6.2.1.20
   ATP-c0 + ACP-c0 + Decanoate -> PPi-c0 + H+-c0 + AMP-c0 + Decanoyl-ACP  (cytosol)
   Genes: NZ_KI912532_1_588056_586215

4. acyl-[acyl-carrier-protein] synthetase  (n-C8:0), EC 6.2.1.20
   ATP-c0 + ACP-c0 + octanoate-c0 -> PPi-c0 + H+-c0 + AMP-c0 + Octanoyl-ACP  (cytosol)
   Genes: NZ_KI912532_1_588056_586215
   MetaNetX MNXR121825